One subsystem of AGORA2 Citrobacter freundii 4 7 47CFAA, a genome-scale metabolic model of Citrobacter freundii 4 7 47CFAA, version 2.01: 9 reactions and 13 genes.

1. Ferrochelatase, Cytosol
   Fe2+ + Protoporphyrin => 2 H+ + Protoheme  (cytosol)
   Genes: HMPREF9428_RS10850
   MetaNetX MNXR70157

2. Heme O synthase, EC 2.5.1.-
   Farnesyl diphosphate + H2O + Protoheme => Heme O + Diphosphate  (cytosol)
   Genes: HMPREF9428_RS11105
   MetaNetX MNXR83103

3. glutamate-1-semialdehyde aminotransferase, EC 5.4.3.8
   L-Glutamate 1-semialdehyde <=> 5-Amino-4-oxopentanoate  (cytosol)
   Genes: HMPREF9428_RS14935
   MetaNetX MNXR2422

4. Porphobilinogen Synthase, EC 4.2.1.24
   2 5-Amino-4-oxopentanoate => 2 H2O + H+ + Porphobilinogen  (cytosol)
   Genes: HMPREF9428_RS11405 or (WP_003834139.1 or WP_003828500.1)
   Rhea 24067; KEGG R00036; MetaNetX MNXR103095

5. Hydroxymethylbilane Synthase, EC 2.5.1.61, 4.3.1.8
   H2O + 4 Porphobilinogen => Hydroxymethylbilane + 4 Ammonium  (cytosol)
   Genes: HMPREF9428_RS15575
   Rhea 13188; KEGG R00084; MetaNetX MNXR100658

6. Uroporphyrinogen-Iii Synthase, EC 4.2.1.75
   Hydroxymethylbilane => H2O + Uroporphyrinogen III  (cytosol)
   Genes: (WP_003828974.1 or HMPREF9428_RS15570) or (WP_003830905.1 or HMPREF9428_RS11570)
   KEGG R03165; MetaNetX MNXR105139

7. Uroporphyrinogen Decarboxylase (Uroporphyrinogen Iii), EC 4.1.1.37
   4 H+ + Uroporphyrinogen III => 4 CO2 + Coproporphyrinogen III  (cytosol)
   Genes: HMPREF9428_RS19680
   KEGG R03197; MetaNetX MNXR105140

8. Coproporphyrinogen Oxidase (O2 Required), EC 1.3.3.3
   Coproporphyrinogen III + 2 H+ + O2 => 2 CO2 + 2 H2O + Protoporphyrinogen IX  (cytosol)
   Genes: HMPREF9428_RS00760
   Rhea 18260; KEGG R03220; MetaNetX MNXR96880

9. uroporphyrinogen decarboxylase (uroporphyrinogen I), EC 4.1.1.37
   UroporphyrinogenI + 4 H+ => 4 CO2 + Coproporphyrinogen I  (cytosol)
   Genes: HMPREF9428_RS19680
   MetaNetX MNXR5289

Subsystem: Heme synthesis